One subsystem of Path2Models BMID000000142039, a genome-scale metabolic model of Renibacterium salmoninarum (strain ATCC 33209 / DSM 20767 / JCM 11484 / NBRC 15589 / NCIMB 2235): 23 reactions and 59 genes.
The model assigns no subsystems; reactions are grouped by the KEGG pathway of their KEGG reaction, so a group may be only a fragment of its pathway. Arrows are two-way because the pipeline did not curate directions.

- H(+) + L-glutamate <=> CO(2) + 4-aminobutanoate in the intracellular. L-glutamate 1-carboxy-lyase (4-aminobutanoate-forming) (EC 4.1.1.15, 4.1.1.19), encoded by RSal33209_2078 or MetaCyc_GHX1_2078_MONOMER.
- 4-oxobutanoate + L-glutamate <=> 4-aminobutanoate + 2-oxoglutarate in the intracellular. 4-aminobutanoate:2-oxoglutarate aminotransferase (EC 2.6.1.19), encoded by RSal33209_2604 or MetaCyc_GHX1_1802_MONOMER or MetaCyc_GHX1_2604_MONOMER.
- 4-oxobutanoate + L-alanine zwitterion <=> 4-aminobutanoate + pyruvate in the intracellular. 4-aminobutyrate transaminase (pyruvate dependent) (EC 2.6.1.-, 2.6.1.96), encoded by RSal33209_2604.
- H(+) + 2 pyruvate <=> CO(2) + 2-acetyllactate in the intracellular. pyruvate:pyruvate acetaldehydetransferase (decarboxylating) (EC 2.2.1.6, 4.1.3.18), encoded by RSal33209_0216 or RSal33209_1043 or RSal33209_1044 or MetaCyc_GHX1_216_MONOMER or MetaCyc_GHX1_1043_MONOMER or MetaCyc_GHX1_1044_MONOMER.
- H(+) + CO(2) + reduced ferredoxin + acetyl-CoA(4-) <=> CoA + oxidized ferredoxin + pyruvate in the intracellular. pyruvate:ferredoxin 2-oxidoreductase (CoA-acetylating) (EC 1.2.7.-, 1.2.7.1), encoded by RSal33209_0039 or RSal33209_0546 or RSal33209_0547 or RSal33209_0548 or RSal33209_0568 or RSal33209_0569 or RSal33209_0570 or RSal33209_1106 or RSal33209_1510 or RSal33209_1511 or RSal33209_1512 or RSal33209_2431 or RSal33209_2651 or RSal33209_2652 or RSal33209_2653 or RSal33209_2963.
- CoA + pyruvate <=> acetyl-CoA(4-) + formate in the intracellular. Acetyl-CoA:formate C-acetyltransferase (EC 1.97.1.4, 2.3.1.54), encoded by RSal33209_0039 or RSal33209_0546 or RSal33209_0547 or RSal33209_0548 or RSal33209_0568 or RSal33209_0569 or RSal33209_0570 or RSal33209_1106 or RSal33209_1510 or RSal33209_1511 or RSal33209_1512 or RSal33209_2431 or RSal33209_2651 or RSal33209_2652 or RSal33209_2653 or RSal33209_2963.
- CoA + acetoacetyl-CoA(4-) <=> 2 acetyl-CoA(4-) in the intracellular. Acetyl-CoA:acetyl-CoA C-acetyltransferase (EC 2.3.1.16, 2.3.1.9), encoded by RSal33209_2072 or RSal33209_2109 or RSal33209_2196 or RSal33209_3441.
- H(+) + trans-glutaconyl-CoA <=> CO(2) + crotonoyl-CoA(4-) in the intracellular. Glutaconyl-1-CoA carboxy-lyase (EC 1.3.8.6, 4.1.1.70), encoded by MetaCyc_GHX1_84_MONOMER or MetaCyc_GHX1_176_MONOMER or MetaCyc_GHX1_902_MONOMER or MetaCyc_GHX1_1844_MONOMER or MetaCyc_GHX1_2129_MONOMER.
- H2O + crotonoyl-CoA(4-) <=> (S)-3-hydroxybutanoyl-CoA(4-) in the intracellular. (S)-3-Hydroxybutanoyl-CoA hydro-lyase (EC 4.2.1.-, 4.2.1.116, 4.2.1.17, 4.2.1.55), encoded by RSal33209_0181 or RSal33209_1848 or RSal33209_1850 or RSal33209_3440 or MetaCyc_GHX1_2382_MONOMER.
- H(+) + NADH(2-) + acetoacetyl-CoA(4-) <=> (S)-3-hydroxybutanoyl-CoA(4-) + NAD(+) in the intracellular. (S)-3-Hydroxybutanoyl-CoA:NAD+ oxidoreductase (EC 1.1.1.157, 1.1.1.211, 1.1.1.35), encoded by RSal33209_3440 or RSal33209_1555 or RSal33209_2688.
- (R)-3-hydroxybutanoyl-CoA(4-) <=> (S)-3-hydroxybutanoyl-CoA(4-) in the intracellular. (S)-3-Hydroxybutanoyl-CoA 3-epimerase (EC 5.1.2.3), encoded by RSal33209_3440.
- H(+) + acetoacetyl-CoA(4-) + NADPH <=> (S)-3-hydroxybutanoyl-CoA(4-) + NADP(+) in the intracellular. (S)-3-Hydroxybutanoyl-CoA:NADP+ oxidoreductase (EC 1.1.1.157, 1.1.1.35), encoded by RSal33209_1555 or RSal33209_2688 or RSal33209_3440.
- 2 H(+) + succinate(2-) + NADPH <=> 4-oxobutanoate + H2O + NADP(+) in the intracellular. Succinate-semialdehyde:NADP+ oxidoreductase (EC 1.2.1.16, 1.2.1.79), encoded by RSal33209_3001 or MetaCyc_GHX1_3001_MONOMER or MetaCyc_GHX1_2605_MONOMER.
- H(+) + butanal + NADPH <=> butan-1-ol + NADP(+) in the intracellular. R03545 (EC 1.1.1.-), no gene assigned.
- H(+) + NADH(2-) + butanal <=> butan-1-ol + NAD(+) in the intracellular. R03544 (EC 1.1.1.-), no gene assigned.
- (R)-3-hydroxybutanoate + NAD(+) <=> H(+) + NADH(2-) + acetoacetate in the intracellular. (R)-3-Hydroxybutanoate:NAD+ oxidoreductase (EC 1.1.1.30), encoded by RSal33209_3111 or MetaCyc_GHX1_3111_MONOMER.
- acetoacetate + succinyl-CoA(5-) <=> acetoacetyl-CoA(4-) + succinate(2-) in the intracellular. succinyl-CoA:acetoacetate CoA-transferase (EC 2.8.3.5), encoded by RSal33209_0553 or RSal33209_0554.
- 2 H(+) + NADH(2-) + succinate(2-) <=> 4-oxobutanoate + H2O + NAD(+) in the intracellular. Succinate-semialdehyde:NAD+ oxidoreductase (EC 1.2.1.16, 1.2.1.24), encoded by RSal33209_3001 or MetaCyc_GHX1_2605_MONOMER.
- H(+) + NADH(2-) + crotonoyl-CoA(4-) <=> butanoyl-CoA + NAD(+) in the intracellular. Butanoyl-CoA:(acceptor) 2,3-oxidoreductase (EC 1.3.1.44, 1.3.8.1, 1.3.99.2), encoded by RSal33209_2074.
- H(+) + crotonoyl-CoA(4-) + FADH2 <=> H(+) + butanoyl-CoA + FAD in the intracellular. Butanoyl-CoA:oxygen 2-oxidoreductase (EC 1.3.3.6, 1.3.8.1, 1.3.8.7, 1.3.99.-, 1.3.99.2, 1.3.99.3), encoded by RSal33209_2074.
- succinate(2-) + Ubiquinone <=> Ubiquinol + fumarate(2-) in the intracellular. Succinate:ubiquinone oxidoreductase (EC 1.3.5.1), encoded by RSal33209_0300 or RSal33209_0301 or RSal33209_0302 or RSal33209_0303 or RSal33209_2626 or RSal33209_2627.
- fumarate(2-) <=> maleate(2-) in the intracellular. Maleate cis-trans-isomerase (EC 5.2.1.1), encoded by RSal33209_1838.
- H2O + crotonoyl-CoA(4-) <=> (R)-3-hydroxybutanoyl-CoA(4-) in the intracellular. (3R)-3-Hydroxybutanoyl-CoA hydro-lyase (EC 1.1.1.36, 4.2.1.55), encoded by MetaCyc_GHX1_2689_MONOMER.

Subsystem: Butanoate metabolism